One subsystem of KBase model GCF_000512915.1, a genome-scale metabolic model of Barnesiella viscericola DSM 18177: 5 reactions and 4 genes.
The model file names no subsystems; reactions are grouped by the subsystem or pathway that their identifiers have in BiGG, VMH, KEGG or MetaCyc, so a group may be only a fragment of its pathway.

reaction | equation | compartment | EC | gene rule | PMID
L-Isoleucine:2-oxoglutarate aminotransferase | 2-Oxoglutarate + L-Isoleucine <-> L-Glutamate + 3MOP | cytosol | 2.6.1.42 | BARVI_RS08525 | -
L-Valine:2-oxoglutarate aminotransferase | 2-Oxoglutarate + L-Valine <-> L-Glutamate + 3-Methyl-2-oxobutanoate | cytosol | 2.6.1.42, 2.6.1.6 | BARVI_RS08525 | -
L-Leucine:2-oxoglutarate aminotransferase | 2-Oxoglutarate + L-Leucine <-> L-Glutamate + 4MOP | cytosol | 2.6.1.42, 2.6.1.6, 2.6.1.67 | BARVI_RS08525 | -
Methylmalonyl-CoA epimerase | L-methylmalonyl-CoA <-> D-methylmalonyl-CoA | cytosol | 5.1.99.1 | mce [BARVI_RS04375] | -
(R)-Methylmalonyl-CoA CoA-carbonylmutase | L-methylmalonyl-CoA <-> Succinyl-CoA | cytosol | 5.4.99.2 | mutA [BARVI_RS01900] and scpA [BARVI_RS01895] | -

Subsystem: Valine, leucine and isoleucine degradation